One subsystem of AGORA2 Staphylococcus aureus subsp aureus VRS9, a genome-scale metabolic model of Staphylococcus aureus subsp aureus VRS9, version 2.01: 21 reactions and 21 genes.

- Citrate <=> cis-Aconitate + H2O in the cytosol. aconitase (half-reaction A, Citrate hydro-lyase) (EC 4.2.1.3), encoded by unknown gene and MQQ_RS11720.
- cis-Aconitate + H2O <=> Isocitrate in the cytosol. aconitase (half-reaction B, Isocitrate hydro-lyase) (EC 4.2.1.3), encoded by MQQ_RS11720 and unknown gene.
- Isocitrate + NAD+ => 2-Oxoglutarate + CO2 + NADH in the cytosol. isocitrate dehydrogenase NAD irreversible, no gene assigned.
- CO2 + Reduced ferredoxin + Succinyl-CoA <=> 2-Oxoglutarate + CoA + Oxidized ferredoxin + H+ in the cytosol. 2-oxoglutarate synthase (rev) (EC 1.2.7.3), encoded by MQQ_RS11420 or MQQ_RS11425.
- 2-Oxoglutarate + H+ + Thiamine diphosphate => 3-Carboxy-1-hydroxypropyl-ThPP + CO2 in the cytosol. 2-oxoglutarate dehydrogenase (EC 1.2.4.2), encoded by 1116222.3.1304_12.peg or 1116222.3.1305_11.peg.
- 3-Carboxy-1-hydroxypropyl-ThPP + lipoamide <=> S-Succinyldihydrolipoamide + Thiamine diphosphate in the cytosol. 3-Carboxy-1-hydroxypropyl-ThPP:lipoamide (EC 1.2.4.2), encoded by 1116222.3.1304_12.peg or 1116222.3.1305_11.peg.
- Isocitrate + NADP+ => 2-Oxoglutarate + CO2 + NADPH in the cytosol. Isocitrate Dehydrogenase (NADP) (EC 1.1.1.42), encoded by 1116222.3.1649_7.peg.
- Citrate + CoA + H+ <=> Acetyl-CoA + H2O + Oxaloacetate in the cytosol. Oxaloacetate synthase, reversible (EC 2.3.3.1, 2.3.3.3, 4.1.3.7), encoded by 1116222.3.1650.peg.
- L-malate + NAD+ <=> H+ + NADH + Oxaloacetate in the cytosol. Malate Dehydrogenase (EC 1.1.1.299, 1.1.1.37), encoded by 1116222.3.218_38.peg.
- ATP + Oxaloacetate => ADP + CO2 + Phosphoenolpyruvate in the cytosol. phosphoenolpyruvate carboxykinase (EC 4.1.1.49), encoded by 1116222.3.1740_20.peg.
- FADH2 + Ubiquinone-8 <=> FAD + Ubiquinol-8 in the cytosol. succinate dehyrdogenase (EC 1.3.99.1), encoded by (MQQ_RS10705 and MQQ_RS10700) or MQQ_RS10695.
- Fumarate + Ubiquinol-8 => Ubiquinone-8 + Succinate in the cytosol. fumarate reductase (EC 1.3.99.1), no gene assigned.
- FAD + Succinate <=> FADH2 + Fumarate in the cytosol. succinate dehydrogenase (EC 1.3.5.2), encoded by MQQ_RS10695 and MQQ_RS10705 and MQQ_RS10700.
- Fumarate + H2O <=> L-malate in the cytosol. Fumarase (EC 4.2.1.2), encoded by 1116222.3.1801_36.peg.
- FAD + L-malate => FADH2 + Oxaloacetate in the cytosol. (S)-Malate:FAD oxidoreductase, irreversible, encoded by MQQ_RS17040 or MQQ_RS18290.
- L-malate + Ubiquinone-8 => Oxaloacetate + Ubiquinol-8 in the cytosol. Malate dehydrogenase (ubiquinone 8 as acceptor) (EC 1.1.5.4), encoded by 1116222.3.2298_40.peg.
- L-malate + Menaquinone 8 => Menaquinol 8 + Oxaloacetate in the cytosol. Malate dehydrogenase (menaquinone 8 as acceptor) (EC 1.1.5.4), encoded by 1116222.3.2298_40.peg.
- Ubiquinone-8 + Succinate => Fumarate + Ubiquinol-8 in the cytosol. succinate dehydrogenase (irreversible) (EC 1.3.5.2), encoded by 1116222.3.1034_32.peg or 1116222.3.1035_27.peg or 1116222.3.1036_28.peg.
- Menaquinone 8 + Succinate => Fumarate + Menaquinol 8 in the cytosol. succinate dehydrogenase (irreversible) (menaquinone8), encoded by 1116222.3.1034_32.peg or 1116222.3.1035_27.peg or 1116222.3.1036_28.peg.
- ATP + CoA + Succinate <=> ADP + phosphate + Succinyl-CoA in the cytosol. succinyl-CoA synthetase (ADP-forming) (EC 6.2.1.5), encoded by 1116222.3.1135_21.peg or 1116222.3.1136_20.peg.
- dihydrolipoamide + Succinyl-CoA => S-Succinyldihydrolipoamide + CoA in the cytosol. succinyl-CoA:enzyme N6-(dihydrolipoyl)lysine S-succinyltransferase, irreversible, encoded by 1116222.3.1304_12.peg or 1116222.3.1305_11.peg.

Subsystem: Citric acid cycle